Lactobacillus brevis strain CRL 2013 (Tjmoutinho/Lactobacillus): Glyoxylate and dicarboxylate metabolism
Organism: Levilactobacillus brevis
6 reactions and 6 genes.
The model file names no subsystems; reactions are grouped by the subsystem or pathway that their identifiers have in BiGG, VMH, KEGG or MetaCyc, so a group may be only a fragment of its pathway.

1. (R)-Glycerate:NAD+ oxidoreductase (rxn01280_c), EC 1.1.1.60
   NAD + Glycerate <-> NADH + H+ + Tartronate semialdehyde  (cytosol)
   Genes: 1580__SBML_DOTtSBML_DOT__peg_._678 or 1580__SBML_DOTtSBML_DOT__peg_._678

2. (R)-Glycerate:NADP+ oxidoreductase (rxn01281_c), EC 1.1.1.60
   NADP + Glycerate <-> NADPH + H+ + Tartronate semialdehyde  (cytosol)
   Genes: 1580__SBML_DOTtSBML_DOT__peg_._678 or 1580__SBML_DOTtSBML_DOT__peg_._678

3. Glycolate:NADP+ oxidoreductase (rxn00324_c), EC 1.1.1.26, 1.1.1.79
   NADP + Glycolate <-> NADPH + Glyoxalate + H+  (cytosol)
   Genes: (1580__SBML_DOTtSBML_DOT__peg_._2061 or 1580__SBML_DOTtSBML_DOT__peg_._243) and (1580__SBML_DOTtSBML_DOT__peg_._2061 or 1580__SBML_DOTtSBML_DOT__peg_._243)

4. Glycolate:NAD+ oxidoreductase (rxn00512_c), EC 1.1.1.26, 1.1.1.29, 1.1.99.14
   NAD + Glycolate <-> NADH + Glyoxalate + H+  (cytosol)
   Genes: ((1580__SBML_DOTtSBML_DOT__peg_._2061 or 1580__SBML_DOTtSBML_DOT__peg_._243) and (1580__SBML_DOTtSBML_DOT__peg_._2061 or 1580__SBML_DOTtSBML_DOT__peg_._243)) or (1580__SBML_DOTtSBML_DOT__peg_._2061 or 1580__SBML_DOTtSBML_DOT__peg_._243)

5. 4-hydroxy-2-oxoglutarate glyoxylate-lyase (pyruvate-forming) (rxn00328_c), EC 4.1.3.16, 4.1.3.42
   4-Hydroxy-2-oxoglutarate <-> Pyruvate + Glyoxalate  (cytosol)
   Genes: (1580__SBML_DOTtSBML_DOT__peg_._1249 and 1580__SBML_DOTtSBML_DOT__peg_._1249) or 1580__SBML_DOTtSBML_DOT__peg_._1249

6. hydroxypyruvate carboxy-lyase (glycolaldehyde-forming) (rxn01014_c), EC 4.1.1.40
   H+ + Hydroxypyruvate <-> CO2 + Glycolaldehyde  (cytosol)
   Genes: 1580__SBML_DOTtSBML_DOT__peg_._508 or 1580__SBML_DOTtSBML_DOT__peg_._509

Genes: 1580__SBML_DOTtSBML_DOT__peg_._678, 1580__SBML_DOTtSBML_DOT__peg_._2061, 1580__SBML_DOTtSBML_DOT__peg_._243, 1580__SBML_DOTtSBML_DOT__peg_._1249, 1580__SBML_DOTtSBML_DOT__peg_._508, 1580__SBML_DOTtSBML_DOT__peg_._509